One subsystem of AGORA2 Streptococcus mutans TCI 249, a genome-scale metabolic model of Streptococcus mutans TCI 249, version 2.01: 12 reactions and 20 genes.

reaction | equation | compartment | EC | gene rule | PMID
N-Acetylglucosamine Kinase | N-acetyl-D-glucosamine + ATP => N-acetyl-D-glucosamine 6-phosphate(2-) + ADP + H+ | cytosol | 2.7.1.59 | - | -
Phosphoacetylglucosamine Mutase | N-acetyl-D-glucosamine 6-phosphate(2-) <=> N-Acetyl-D-glucosamine 1-phosphate | cytosol | 5.4.2.3 | WP_002263210.1 or KAS_RS0105595 | -
UDP-N-Acetylglucosamine Diphosphorylase | N-Acetyl-D-glucosamine 1-phosphate + H+ + UTP => Diphosphate + UDP-N-acetyl-alpha-D-glucosamine(2-) | cytosol | 2.7.7.23 | (KAS_RS0107315 and KAS_RS0107315) or (I6L88_RS02030 or KAS_RS0106885) | -
UDP-N-acetylglucosamine 2-epimerase | UDP-N-acetyl-alpha-D-glucosamine(2-) <=> UDP-N-acetyl-D-mannosamine | cytosol | 5.1.3.14 | wecB or KAS_RS0106435 | -
beta-1,4-N-acetylmannosaminyltransferase | UDP-N-acetyl-D-mannosamine + Undecaprenyl diphospho N-acetyl-glucosamine <=> N-Acetyl-beta-D-mannosaminyl-1,4-N-acetyl-D- glucosaminyldiphosphoundecaprenol + H+ + UDP | cytosol | 2.4.1.187 | - | -
UDP-N-acetyl-D-glucosamine 2-epimerase (Hydrolysis) | H2O + UDP-N-acetyl-alpha-D-glucosamine(2-) <=> N-acetyl-D-mannosamine + H+ + UDP | cytosol | 3.2.1.183, 5.1.3.14, 5.1.3.7 | KAS_RS0106435 or wecB | -
UDP-N-Acetylglucosamine 4-Epimerase | UDP-N-acetyl-alpha-D-glucosamine(2-) <=> UDP-N-acetyl-D-galactosamine(2-) | cytosol | 5.1.3.7 | KAS_RS0109125 or KAS_RS0104025 or WP_002262881.1 | -
UDP-N-acetylglucosamine 1-carboxyvinyltransferase (EC 2.5.1.7) | Phosphoenolpyruvate + UDP-N-acetyl-alpha-D-glucosamine(2-) <=> phosphate + UDP-N-acetyl-3-O-(1-carboxyvinyl)-D-glucosamine | cytosol | 2.5.1.7 | WP_002273074.1 or WP_002266964.1 or KAS_RS0106820 or KAS_RS0107035 | -
N-Acetylglucosamine-6-Phosphate Deacetylase | N-acetyl-D-glucosamine 6-phosphate(2-) + H2O => Acetate + D-Glucosamine 6-phosphate | cytosol | 3.5.1.25 | WP_019319615.1 or KAS_RS0102000 | -
Glucosamine-6-Phosphate Deaminase | D-Glucosamine 6-phosphate + H2O => D-Fructose 6-phosphate + Ammonium | cytosol | 3.5.99.6 | nagB or KAS_RS0102905 | -
Glutamine-Fructose-6-Phosphate Transaminase | D-Fructose 6-phosphate + L-glutamine => D-Glucosamine 6-phosphate + L-glutamate | cytosol | 2.6.1.16 | KAS_RS0105385 or KAS_RS0108080 | -
UDPglucosamine 4-epimerase | UDP-glucosamine <=> UDP-galactosamine | cytosol | - | KAS_RS0104025 or WP_002262881.1 or KAS_RS0109125 | -

Subsystem: Aminosugar metabolism